modelGb7_bin9 (Angione-Lab/XTREAM-WP2-metabolic-modelling): Fatty Acid Degradation
Organism: an organism or community that the file does not name
5 reactions and 2 genes.
The model file names no subsystems; reactions are grouped by the subsystem or pathway that their identifiers have in BiGG, VMH, KEGG or MetaCyc, so a group may be only a fragment of its pathway.

- Crotonoyl-CoA + H+ + NADH -> Butanoyl-CoA + NAD+ in the cytosol. Acyl-CoA dehydrogenase (butanoyl-CoA) (EC 1.3.1.44, 1.3.1.9, 1.3.99.2), encoded by NODE_30249_length_3920_cov_51_484088.
- H+ + Trans-Hex-2-enoyl-CoA + NADH <-> Hexanoyl-CoA (n-C6:0CoA) + NAD+ in the cytosol. Acyl-CoA dehydrogenase (hexanoyl-CoA) (EC 1.3.1.44), encoded by NODE_30249_length_3920_cov_51_484088.
- NAD+ + Octanoyl-CoA (n-C8:0CoA) <-> H+ + NADH + Trans-Oct-2-enoyl-CoA in the cytosol. Acyl-CoA dehydrogenase (octanoyl-CoA) (EC 1.3.99.3), encoded by NODE_30249_length_3920_cov_51_484088.
- ATP + CoA + Tetradecanoate (n-C14:0) -> AMP + Diphosphate + Tetradecanoyl-CoA (n-C14:0CoA) in the cytosol. Fatty acid  CoA ligase  tetradecanoate, encoded by NODE_26713_length_4218_cov_40_724478.
- NAD+ + Tetradecanoyl-CoA (n-C14:0CoA) <-> H+ + NADH + Trans-Tetradec-2-enoyl-CoA in the cytosol. Acyl-CoA dehydrogenase (tetradecanoyl-CoA) (EC 1.3.99.3), encoded by NODE_30249_length_3920_cov_51_484088.